One subsystem of AGORA2 Mycoplasma pneumoniae PI 1428, a genome-scale metabolic model of Mycoplasma pneumoniae PI 1428, version 2.01: 3 reactions and 3 genes.
Reactions are grouped by the subsystem they have in other AGORA2 strains.

reaction | equation | compartment | EC | gene rule | PMID
Thioredoxin reductase (EC 1.8.1.9) | H+ + NADPH + Oxidized thioredoxin <=> NADP+ + Reduced thioredoxin | cytoplasm | 1.8.1.9 | WP_010874597.1 or C897_RS01360 | -
Thiosulfate thiol sulfurtransferase | 2 Reduced glutathione + thiosulfate(2-) <=> Oxidized glutathione + Hydrogen sulfide + Sulfite | cytoplasm | - | WP_010874843.1 | -
Hydrogen sulfide oxidation | Hydrogen sulfide + 2 O2 => 2 H+ + sulfate | cytoplasm | - | - | -

Subsystem: Sulfur metabolism